# Metabolic pathways - Proteus vulgaris (part 4 of 8)
KEGG pathway pvg01100
Organism: Proteus vulgaris (Prokaryotes > Bacteria > Enterobacteria > Proteus)
Projected from a reference pathway through KEGG orthologs, so not all of it need apply to this organism.

Pantothenate biosynthesis, valine/L-aspartate => pantothenate (module M00119, complete in this genome):
Step 2: 3-Methyl-2-oxobutanoic acid <=> 2-Dehydropantoate. 5,10-Methylenetetrahydrofolate + 3-Methyl-2-oxobutanoic acid + H2O <=> Tetrahydrofolate + 2-Dehydropantoate (R01226, EC 2.1.2.11). Catalysed by 3-methyl-2-oxobutanoate hydroxymethyltransferase: panB (CRN77_00235).
Step 3: 2-Dehydropantoate <=> (R)-Pantoate. (R)-Pantoate + NADP+ <=> 2-Dehydropantoate + NADPH + H+ (R02472, EC 1.1.1.169). Catalysed by 2-dehydropantoate 2-reductase: CRN77_00730.
Step 4: New starting compound: L-Aspartate <=> beta-Alanine. L-Aspartate <=> beta-Alanine + CO2 (R00489, EC 4.1.1.11). Catalysed by aspartate 1-decarboxylase: panD (CRN77_00245).
Step 5: (R)-Pantoate + beta-Alanine <=> Pantothenate. ATP + (R)-Pantoate + beta-Alanine <=> AMP + Diphosphate + Pantothenate (R02473, EC 6.3.2.1). Catalysed by pantoate--beta-alanine ligase: CRN77_00240.

Coenzyme A biosynthesis, pantothenate => CoA (module M00120, complete in this genome):
Step 1: Pantothenate <=> D-4'-Phosphopantothenate. ATP + Pantothenate <=> ADP + D-4'-Phosphopantothenate (R03018, EC 2.7.1.33). Catalysed by type I pantothenate kinase: CRN77_03435.
Step 2: D-4'-Phosphopantothenate <=> (R)-4'-Phosphopantothenoyl-L-cysteine. CTP + D-4'-Phosphopantothenate + L-Cysteine <=> CMP + Diphosphate + (R)-4'-Phosphopantothenoyl-L-cysteine (R04231, EC 6.3.2.5). Catalysed by phosphopantothenoylcysteine decarboxylase / phosphopantothenate---cysteine ligase: coaBC (CRN77_03950).
Step 3: (R)-4'-Phosphopantothenoyl-L-cysteine <=> Pantetheine 4'-phosphate. (R)-4'-Phosphopantothenoyl-L-cysteine <=> Pantetheine 4'-phosphate + CO2 (R03269, EC 4.1.1.36). Catalysed by phosphopantothenoylcysteine decarboxylase / phosphopantothenate---cysteine ligase: coaBC.
Step 4: Pantetheine 4'-phosphate <=> Dephospho-CoA. ATP + Pantetheine 4'-phosphate <=> Diphosphate + Dephospho-CoA (R03035, EC 2.7.7.3). Catalysed by pantetheine-phosphate adenylyltransferase: CRN77_03895.
Step 5: Dephospho-CoA <=> CoA. ATP + Dephospho-CoA <=> ADP + CoA (R00130, EC 2.7.1.24). Catalysed by dephospho-CoA kinase: CRN77_08835.

Biotin biosynthesis, pimeloyl-ACP/CoA => biotin (module M00123, complete in this genome):
Step 1: Pimeloyl-[acyl-carrier protein] <=> 8-Amino-7-oxononanoate. Pimeloyl-[acyl-carrier protein] + L-Alanine <=> 8-Amino-7-oxononanoate + Acyl-carrier protein + CO2 (R10124, EC 2.3.1.47). Catalysed by 8-amino-7-oxononanoate synthase: bioF (CRN77_16880).
Step 2: New starting compound: Pimeloyl-CoA <=> 8-Amino-7-oxononanoate. Pimeloyl-CoA + L-Alanine <=> 8-Amino-7-oxononanoate + CoA + CO2 (R03210, EC 2.3.1.47). Catalysed by 8-amino-7-oxononanoate synthase: bioF.
Step 3: 8-Amino-7-oxononanoate <=> 7,8-Diaminononanoate. S-Adenosyl-L-methionine + 8-Amino-7-oxononanoate <=> S-Adenosyl-4-methylthio-2-oxobutanoate + 7,8-Diaminononanoate (R03231, EC 2.6.1.62). Catalysed by adenosylmethionine---8-amino-7-oxononanoate aminotransferase: CRN77_16890.
Step 4: 7,8-Diaminononanoate <=> Dethiobiotin. ATP + 7,8-Diaminononanoate + CO2 <=> ADP + Orthophosphate + Dethiobiotin (R03182, EC 6.3.3.3). Catalysed by dethiobiotin synthetase: CRN77_13180, bioD (CRN77_16870).
Step 5: Dethiobiotin <=> Biotin. Dethiobiotin + Sulfur donor + 2 S-Adenosyl-L-methionine + 2 e- + 2 H+ <=> Biotin + 2 L-Methionine + 2 5'-Deoxyadenosine (R01078, EC 2.8.1.6). Catalysed by biotin synthase: CRN77_16885.

Molybdenum cofactor biosynthesis, GTP => molybdenum cofactor (module M00880, complete in this genome):
Step 1: GTP <=> (8S)-3',8-Cyclo-7,8-dihydroguanosine 5'-triphosphate. GTP + S-Adenosyl-L-methionine + Reduced acceptor <=> (8S)-3',8-Cyclo-7,8-dihydroguanosine 5'-triphosphate + 5'-Deoxyadenosine + L-Methionine + Acceptor (R09394, EC 4.1.99.22). Catalysed by GTP 3',8-cyclase: CRN77_16850.
Step 2: (8S)-3',8-Cyclo-7,8-dihydroguanosine 5'-triphosphate <=> Precursor Z. (8S)-3',8-Cyclo-7,8-dihydroguanosine 5'-triphosphate + H2O <=> Precursor Z + Diphosphate (R11372, EC 4.6.1.17). Catalysed by cyclic pyranopterin monophosphate synthase: moaC (CRN77_16845).
Step 3: Precursor Z <=> Molybdopterin. Precursor Z + 2 Thiocarboxy-[sulfur-carrier protein] <=> Molybdopterin + 2 Sulfur-carrier protein (R09395, EC 2.8.1.12). Catalysed by molybdopterin synthase catalytic subunit: CRN77_16835.
Step 4: Molybdopterin <=> Adenylated molybdopterin. ATP + Molybdopterin <=> Diphosphate + Adenylated molybdopterin (R09726, EC 2.7.7.75). Catalysed by molybdopterin adenylyltransferase: CRN77_01125.
Step 5: Adenylated molybdopterin <=> Molybdoenzyme molybdenum cofactor. Adenylated molybdopterin + Molybdate <=> Molybdoenzyme molybdenum cofactor + AMP + H2O (R09735, EC 2.10.1.1). Catalysed by molybdopterin molybdotransferase: CRN77_16670.

Adenine ribonucleotide biosynthesis, IMP => ADP,ATP (module M00049, complete in this genome):
Step 1: IMP <=> N6-(1,2-Dicarboxyethyl)-AMP. GTP + IMP + L-Aspartate <=> GDP + Orthophosphate + N6-(1,2-Dicarboxyethyl)-AMP (R01135, EC 6.3.4.4). Catalysed by adenylosuccinate synthase: CRN77_02810.
Step 2: N6-(1,2-Dicarboxyethyl)-AMP <=> AMP. N6-(1,2-Dicarboxyethyl)-AMP <=> Fumarate + AMP (R01083, EC 4.3.2.2). Catalysed by adenylosuccinate lyase: CRN77_04625, CRN77_14755.
Step 3: AMP <=> ADP. ATP + AMP <=> 2 ADP (R00127, EC 2.7.4.3). Catalysed by adenylate kinase: CRN77_08060.
Step 4: ADP <=> ATP. ATP + NDP <=> ADP + Nucleoside triphosphate (R00331, EC 2.7.4.6). Catalysed by nucleoside-diphosphate kinase: CRN77_09575.

CMP-KDO biosynthesis, ribulose-5P => CMP-KDO (module M00063, complete in this genome):
Step 1: D-Ribulose 5-phosphate <=> D-Arabinose 5-phosphate. D-Arabinose 5-phosphate <=> D-Ribulose 5-phosphate (R01530, EC 5.3.1.13). Catalysed by arabinose-5-phosphate isomerase: CRN77_01480.
Step 2: D-Arabinose 5-phosphate <=> 3-Deoxy-D-manno-octulosonate 8-phosphate. 3-Deoxy-D-manno-octulosonate 8-phosphate + Orthophosphate <=> Phosphoenolpyruvate + D-Arabinose 5-phosphate + H2O (R03254, EC 2.5.1.55). Catalysed by 2-dehydro-3-deoxyphosphooctonate aldolase (KDO 8-P synthase): CRN77_12080.
Step 3: 3-Deoxy-D-manno-octulosonate 8-phosphate <=> 3-Deoxy-D-manno-octulosonate. 3-Deoxy-D-manno-octulosonate 8-phosphate + H2O <=> 3-Deoxy-D-manno-octulosonate + Orthophosphate (R03350, EC 3.1.3.45). Catalysed by 3-deoxy-D-manno-octulosonate 8-phosphate phosphatase (KDO 8-P phosphatase): CRN77_01485.
Step 4: 3-Deoxy-D-manno-octulosonate <=> CMP-3-deoxy-D-manno-octulosonate. CTP + 3-Deoxy-D-manno-octulosonate <=> Diphosphate + CMP-3-deoxy-D-manno-octulosonate (R03351, EC 2.7.7.38). Catalysed by 3-deoxy-manno-octulosonate cytidylyltransferase (CMP-KDO synthetase): CRN77_16230.

C1-unit interconversion, prokaryotes (module M00140, complete in this genome):
Step 1: Tetrahydrofolate <=> 5,10-Methylenetetrahydrofolate. 5,10-Methylenetetrahydrofolate + Glycine + H2O <=> Tetrahydrofolate + L-Serine (R00945, EC 2.1.2.1). Catalysed by glycine hydroxymethyltransferase: CRN77_09485.
Step 2: 5,10-Methylenetetrahydrofolate <=> 5,10-Methenyltetrahydrofolate. 5,10-Methylenetetrahydrofolate + NADP+ <=> 5,10-Methenyltetrahydrofolate + NADPH (R01220, EC 1.5.1.5). Catalysed by methylenetetrahydrofolate dehydrogenase (NADP+) / methenyltetrahydrofolate cyclohydrolase: CRN77_08210.
Step 3: 5,10-Methenyltetrahydrofolate <=> 10-Formyltetrahydrofolate. 5,10-Methenyltetrahydrofolate + H2O <=> 10-Formyltetrahydrofolate + H+ (R01655, EC 3.5.4.9). Catalysed by methylenetetrahydrofolate dehydrogenase (NADP+) / methenyltetrahydrofolate cyclohydrolase: CRN77_08210.
Step 4: 10-Formyltetrahydrofolate <=> Tetrahydrofolate. Tetrahydrofolate + Formate + ATP <=> ADP + Orthophosphate + 10-Formyltetrahydrofolate (R00943, EC 6.3.4.3). Catalysed by formate--tetrahydrofolate ligase: CRN77_16490.

Entner-Doudoroff pathway, glucose-6P => glyceraldehyde-3P + pyruvate (module M00008, complete in this genome):
Step 1: beta-D-Glucose 6-phosphate <=> D-Glucono-1,5-lactone 6-phosphate. Reaction R02736 (zwf), as in step 1 of module M00004.
Step 2: D-Glucono-1,5-lactone 6-phosphate <=> 6-Phospho-D-gluconate. Reaction R02035 (CRN77_16895), as in step 2 of module M00004.
Step 3: 6-Phospho-D-gluconate <=> 2-Dehydro-3-deoxy-6-phospho-D-gluconate. 6-Phospho-D-gluconate <=> 2-Dehydro-3-deoxy-6-phospho-D-gluconate + H2O (R02036, EC 4.2.1.12). Catalysed by phosphogluconate dehydratase: CRN77_05820.
Step 4: 2-Dehydro-3-deoxy-6-phospho-D-gluconate <=> D-Glyceraldehyde 3-phosphate + Pyruvate (R05605, EC 4.1.2.14). Catalysed by 2-dehydro-3-deoxyphosphogluconate aldolase / (4S)-4-hydroxy-2-oxoglutarate aldolase: CRN77_05815, CRN77_08395.

Assimilatory sulfate reduction, sulfate => H2S (module M00176, complete in this genome):
Step 1: Sulfate <=> Adenylyl sulfate. ATP + Sulfate <=> Diphosphate + Adenylyl sulfate (R00529, EC 2.7.7.4). Catalysed by sulfate adenylyltransferase subunit 1: CRN77_07805; sulfate adenylyltransferase subunit 2: CRN77_07800.
Step 2: Adenylyl sulfate <=> 3'-Phosphoadenylyl sulfate. ATP + Adenylyl sulfate <=> ADP + 3'-Phosphoadenylyl sulfate (R00509, EC 2.7.1.25). Catalysed by adenylylsulfate kinase: cysC (CRN77_07810).
Step 3: 3'-Phosphoadenylyl sulfate <=> Sulfite. Thioredoxin + 3'-Phosphoadenylyl sulfate <=> Thioredoxin disulfide + Sulfite + Adenosine 3',5'-bisphosphate (R02021, EC 1.8.4.8). Catalysed by phosphoadenosine phosphosulfate reductase: CRN77_07790.
Step 4: Sulfite <=> Hydrogen sulfide. Hydrogen sulfide + 3 NADP+ + 3 H2O <=> Sulfite + 3 NADPH + 3 H+ (R00858, EC 1.8.1.2). Catalysed by sulfite reductase (NADPH) flavoprotein alpha-component: cysJ (CRN77_07780); sulfite reductase (NADPH) hemoprotein beta-component: CRN77_07785.

Glycine cleavage system (module M00621, complete in this genome):
Step 1: Glycine + Lipoylprotein <=> [Protein]-S8-aminomethyldihydrolipoyllysine + CO2 (R03425, EC 1.4.4.2). Catalysed by glycine cleavage system P protein (glycine dehydrogenase): CRN77_08985.
Step 2: [Protein]-S8-aminomethyldihydrolipoyllysine + Tetrahydrofolate <=> Dihydrolipoylprotein + 5,10-Methylenetetrahydrofolate + Ammonia (R04125, EC 2.1.2.10). Catalysed by glycine cleavage system T protein (aminomethyltransferase): gcvT (CRN77_08975).
Step 3: Dihydrolipoylprotein <=> Lipoylprotein. Dihydrolipoylprotein + NAD+ <=> Lipoylprotein + NADH + H+ (R03815, EC 1.8.1.4). Catalysed by dihydrolipoyl dehydrogenase: lpdA.
Step 4: From the substrate of step 2: Glycine + Tetrahydrofolate <=> Ammonia + 5,10-Methylenetetrahydrofolate. Glycine + Tetrahydrofolate + NAD+ <=> 5,10-Methylenetetrahydrofolate + Ammonia + CO2 + NADH + H+ (R01221, EC 1.4.1.27). Catalysed by glycine cleavage system P protein (glycine dehydrogenase): CRN77_08985; dihydrolipoyl dehydrogenase: lpdA; glycine cleavage system T protein (aminomethyltransferase): gcvT; glycine cleavage system H protein: gcvH (CRN77_08980).

Galactose degradation, Leloir pathway, galactose => alpha-D-glucose-1P (module M00632, complete in this genome):
Step 1: D-Galactose <=> alpha-D-Galactose (R10619, EC 5.1.3.3). Catalysed by aldose 1-epimerase: galM (CRN77_09160).
Step 2: alpha-D-Galactose <=> alpha-D-Galactose 1-phosphate. ATP + alpha-D-Galactose <=> ADP + alpha-D-Galactose 1-phosphate (R01092, EC 2.7.1.6). Catalysed by galactokinase: CRN77_09155.
Step 3: alpha-D-Galactose 1-phosphate + UDP-glucose <=> UDP-alpha-D-galactose + D-Glucose 1-phosphate. UDP-glucose + alpha-D-Galactose 1-phosphate <=> D-Glucose 1-phosphate + UDP-alpha-D-galactose (R00955, EC 2.7.7.12). Catalysed by UDPglucose--hexose-1-phosphate uridylyltransferase: CRN77_09150.
Step 4: UDP-alpha-D-galactose <=> UDP-glucose. UDP-glucose <=> UDP-alpha-D-galactose (R00291, EC 5.1.3.2). Catalysed by UDP-glucose 4-epimerase: galE (CRN77_09145).

Leucine biosynthesis, 2-oxoisovalerate => 2-oxoisocaproate (module M00432, complete in this genome):
Step 1: 3-Methyl-2-oxobutanoic acid + Acetyl-CoA <=> alpha-Isopropylmalate. alpha-Isopropylmalate + CoA <=> Acetyl-CoA + 3-Methyl-2-oxobutanoic acid + H2O (R01213, EC 2.3.3.13). Catalysed by 2-isopropylmalate synthase: CRN77_08675.
Step 2: alpha-Isopropylmalate => (2R,3S)-3-Isopropylmalate. alpha-Isopropylmalate <=> 2-Isopropylmaleate + H2O (R03968, EC 4.2.1.33). Catalysed by 3-isopropylmalate/(R)-2-methylmalate dehydratase large subunit: leuC (CRN77_08665); 3-isopropylmalate/(R)-2-methylmalate dehydratase small subunit: leuD (CRN77_08660). Then: (2R,3S)-3-Isopropylmalate <=> 2-Isopropylmaleate + H2O (R04001, EC 4.2.1.33). Catalysed by 3-isopropylmalate/(R)-2-methylmalate dehydratase large subunit: leuC; 3-isopropylmalate/(R)-2-methylmalate dehydratase small subunit: leuD.
Step 3: (2R,3S)-3-Isopropylmalate <=> 4-Methyl-2-oxopentanoate. (2R,3S)-3-Isopropylmalate + NAD+ <=> (2S)-2-Isopropyl-3-oxosuccinate + NADH + H+ (R04426, EC 1.1.1.85). Catalysed by 3-isopropylmalate dehydrogenase: leuB (CRN77_08670). Then: 4-Methyl-2-oxopentanoate + CO2 <=> (2S)-2-Isopropyl-3-oxosuccinate (R01652). Non-enzymatic.

Fatty acid biosynthesis, initiation (module M00082, complete in this genome):
Step 1: Acetyl-CoA <=> Malonyl-CoA. ATP + Acetyl-CoA + HCO3- <=> ADP + Orthophosphate + Malonyl-CoA (R00742, EC 6.4.1.2). Catalysed by acetyl-CoA carboxylase, biotin carboxylase subunit: accC (CRN77_01610); acetyl-CoA carboxylase carboxyl transferase subunit alpha: CRN77_07655, CRN77_12905; acetyl-CoA carboxylase carboxyl transferase subunit beta: CRN77_09965; acetyl-CoA carboxylase biotin carboxyl carrier protein: accB (CRN77_01605); acetyl-CoA/propionyl-CoA/long-chain acyl-CoA carboxylase, biotin carboxylase, biotin carboxyl carrier protein: CRN77_01990.
Step 2: Malonyl-CoA <=> Malonyl-[acyl-carrier protein]. Malonyl-CoA + Acyl-carrier protein <=> CoA + Malonyl-[acyl-carrier protein] (R01626, EC 2.3.1.39). Catalysed by [acyl-carrier-protein] S-malonyltransferase: fabD (CRN77_14890).
Step 3: From the substrate of step 1: Acetyl-CoA <=> Acetyl-[acyl-carrier protein]. Reaction R01624. No gene is listed for this step.
Step 4: Acetyl-[acyl-carrier protein] + Malonyl-[acyl-carrier protein] <=> Acetoacetyl-[acp]. Reaction R04355 (CRN77_09930, fabF), as in step 1 of module M00083.
- Alternative to steps 3-4: Acetyl-CoA + Malonyl-[acyl-carrier protein] <=> Acetoacetyl-[acp]. Acetyl-CoA + Malonyl-[acyl-carrier protein] <=> Acetoacetyl-[acp] + CoA + CO2 (R10707, EC 2.3.1.180). Catalysed by 3-oxoacyl-[acyl-carrier-protein] synthase III: CRN77_14895.

Glycogen biosynthesis, glucose-1P => glycogen/starch (module M00854, complete in this genome):
Step 1: D-Glucose 1-phosphate <=> UDP-glucose. UTP + D-Glucose 1-phosphate <=> Diphosphate + UDP-glucose (R00289, EC 2.7.7.9). Catalysed by UTP--glucose-1-phosphate uridylyltransferase: galU (CRN77_11620).
Step 2: UDP-glucose <=> Amylose. Reaction R00292. No gene is listed for this step.
Step 3: From the substrate of step 1: D-Glucose 1-phosphate <=> ADP-glucose. ATP + D-Glucose 1-phosphate <=> Diphosphate + ADP-glucose (R00948, EC 2.7.7.27). Catalysed by glucose-1-phosphate adenylyltransferase: glgC (CRN77_12770).
Step 4: ADP-glucose <=> Amylose. ADP-glucose + Amylose <=> ADP + Amylose (R02421, EC 2.4.1.21). Catalysed by starch synthase: CRN77_12765.
Step 5: Amylose <=> Starch (R02110, EC 2.4.1.18). Catalysed by 1,4-alpha-glucan branching enzyme: CRN77_12780.

Lipoic acid biosynthesis, plants and bacteria, octanoyl-ACP => dihydrolipoyl-E2/H (module M00881, complete in this genome):
Step 1: Octanoyl-[acp] <=> [Lipoyl-carrier protein E2]-N6-octanoyl-L-lysine. Octanoyl-[acp] + Lipoyl-carrier protein E2 <=> [Lipoyl-carrier protein E2]-N6-octanoyl-L-lysine + Acyl-carrier protein (R12427, EC 2.3.1.181). Catalysed by lipoyl(octanoyl) transferase: CRN77_17410.
Step 2: [Lipoyl-carrier protein E2]-N6-octanoyl-L-lysine <=> Enzyme N6-(dihydrolipoyl)lysine. [Lipoyl-carrier protein E2]-N6-octanoyl-L-lysine + [Fe-S] cluster scaffold protein carrying a [4Fe-4S]2+ cluster + 2 S-Adenosyl-L-methionine + 2 Reduced [2Fe-2S] ferredoxin + 8 H+ <=> Enzyme N6-(dihydrolipoyl)lysine + [Fe-S] cluster scaffold protein + 2 Hydrogen sulfide + 4 Fe2+ + 2 L-Methionine + 2 5'-Deoxyadenosine + 2 Oxidized [2Fe-2S] ferredoxin (R12423, EC 2.8.1.8). Catalysed by lipoyl synthase: lipA (CRN77_17415).
Step 3: From the substrate of step 1: Octanoyl-[acp] <=> [Glycine cleavage system H]-N6-octanoyl-L-lysine. Octanoyl-[acp] + Glycine cleavage system H <=> [Glycine cleavage system H]-N6-octanoyl-L-lysine + Acyl-carrier protein (R12428, EC 2.3.1.181). Catalysed by lipoyl(octanoyl) transferase: CRN77_17410.
Step 4: [Glycine cleavage system H]-N6-octanoyl-L-lysine <=> Dihydrolipoylprotein. [Glycine cleavage system H]-N6-octanoyl-L-lysine + [Fe-S] cluster scaffold protein carrying a [4Fe-4S]2+ cluster + 2 S-Adenosyl-L-methionine + 2 Reduced [2Fe-2S] ferredoxin + 8 H+ <=> Dihydrolipoylprotein + [Fe-S] cluster scaffold protein + 2 Hydrogen sulfide + 4 Fe2+ + 2 L-Methionine + 2 5'-Deoxyadenosine + 2 Oxidized [2Fe-2S] ferredoxin (R12424, EC 2.8.1.8). Catalysed by lipoyl synthase: lipA.

dTDP-D-Fuc4NAc biosynthesis, Glc-1P => dTDP-D-Fuc4NAc (module M01025, complete in this genome):
Step 1: D-Glucose 1-phosphate <=> dTDP-glucose. dTTP + D-Glucose 1-phosphate <=> Diphosphate + dTDP-glucose (R02328, EC 2.7.7.24). Catalysed by glucose-1-phosphate thymidylyltransferase: rfbA (CRN77_03050), rfbA (CRN77_03760).
Step 2: dTDP-glucose <=> dTDP-4-oxo-6-deoxy-D-glucose. dTDP-glucose <=> dTDP-4-oxo-6-deoxy-D-glucose + H2O (R06513, EC 4.2.1.46). Catalysed by dTDP-glucose 4,6-dehydratase: CRN77_03055.
Step 3: dTDP-4-oxo-6-deoxy-D-glucose <=> dTDP-4-amino-4,6-dideoxy-D-galactose. dTDP-4-amino-4,6-dideoxy-D-galactose + 2-Oxoglutarate <=> dTDP-4-oxo-6-deoxy-D-glucose + L-Glutamate (R04438, EC 2.6.1.59). Catalysed by dTDP-4-amino-4,6-dideoxygalactose transaminase: CRN77_03040.
Step 4: dTDP-4-amino-4,6-dideoxy-D-galactose <=> dTDP-4-acetamido-4,6-dideoxy-alpha-D-galactose. Acetyl-CoA + dTDP-4-amino-4,6-dideoxy-D-galactose <=> CoA + dTDP-4-acetamido-4,6-dideoxy-alpha-D-galactose (R10142, EC 2.3.1.210). Catalysed by dTDP-4-amino-4,6-dideoxy-D-galactose acyltransferase: CRN77_03045.

Serine biosynthesis, glycerate-3P => serine (module M00020, complete in this genome):
Step 1: 3-Phospho-D-glycerate <=> 3-Phosphonooxypyruvate. 3-Phospho-D-glycerate + NAD+ <=> 3-Phosphonooxypyruvate + NADH + H+ (R01513, EC 1.1.1.95). Catalysed by D-3-phosphoglycerate dehydrogenase / 2-oxoglutarate reductase: CRN77_08920.
Step 2: 3-Phosphonooxypyruvate <=> O-Phospho-L-serine. O-Phospho-L-serine + 2-Oxoglutarate <=> 3-Phosphonooxypyruvate + L-Glutamate (R04173, EC 2.6.1.52). Catalysed by phosphoserine aminotransferase: CRN77_16280.
Step 3: O-Phospho-L-serine <=> L-Serine. O-Phospho-L-serine + H2O <=> L-Serine + Orthophosphate (R00582, EC 3.1.3.3). Catalysed by phosphoserine phosphatase: serB (CRN77_06720).

Phenylalanine biosynthesis, chorismate => phenylpyruvate => phenylalanine (module M00024, complete in this genome):
Step 1: Chorismate <=> Prephenate (R01715, EC 5.4.99.5). Catalysed by chorismate mutase / prephenate dehydratase: pheA (CRN77_17595); chorismate mutase / prephenate dehydrogenase: tyrA (CRN77_17605).
Step 2: Prephenate <=> Phenylpyruvate. Prephenate <=> Phenylpyruvate + H2O + CO2 (R01373, EC 4.2.1.51). Catalysed by chorismate mutase / prephenate dehydratase: pheA.
Step 3: Phenylpyruvate <=> L-Phenylalanine. L-Phenylalanine + 2-Oxoglutarate <=> Phenylpyruvate + L-Glutamate (R00694, EC 2.6.1.1, 2.6.1.57, 2.6.1.9). Catalysed by aspartate aminotransferase: CRN77_16180; histidinol-phosphate aminotransferase: CRN77_11755, CRN77_16520; aromatic-amino-acid transaminase: CRN77_05905.

Tyrosine biosynthesis, chorismate => HPP => tyrosine (module M00025, complete in this genome):
Step 1: Chorismate <=> Prephenate. Reaction R01715 (pheA, tyrA), as in step 1 of module M00024.
Step 2: Prephenate <=> 3-(4-Hydroxyphenyl)pyruvate. Prephenate + NAD+ <=> 3-(4-Hydroxyphenyl)pyruvate + CO2 + NADH + H+ (R01728, EC 1.3.1.12). Catalysed by chorismate mutase / prephenate dehydrogenase: tyrA.
Step 3: 3-(4-Hydroxyphenyl)pyruvate <=> L-Tyrosine. L-Tyrosine + 2-Oxoglutarate <=> 3-(4-Hydroxyphenyl)pyruvate + L-Glutamate (R00734, EC 2.6.1.1, 2.6.1.57, 2.6.1.9). Catalysed by aspartate aminotransferase: CRN77_16180; histidinol-phosphate aminotransferase: CRN77_11755, CRN77_16520; aromatic-amino-acid transaminase: CRN77_05905.

Proline biosynthesis, glutamate => proline (module M00015, complete in this genome):
Step 1: L-Glutamate <=> L-Glutamyl 5-phosphate. ATP + L-Glutamate <=> ADP + L-Glutamyl 5-phosphate (R00239, EC 2.7.2.11). Catalysed by glutamate 5-kinase: CRN77_17730.
Step 2: L-Glutamyl 5-phosphate <=> L-Glutamate 5-semialdehyde. L-Glutamate 5-semialdehyde + Orthophosphate + NADP+ <=> L-Glutamyl 5-phosphate + NADPH + H+ (R03313, EC 1.2.1.41). Catalysed by glutamate-5-semialdehyde dehydrogenase: CRN77_17725.
Step 3: L-Glutamate 5-semialdehyde <=> (S)-1-Pyrroline-5-carboxylate. L-Glutamate 5-semialdehyde <=> (S)-1-Pyrroline-5-carboxylate + H2O (R03314). Non-enzymatic.
Step 4: (S)-1-Pyrroline-5-carboxylate <=> L-Proline. L-Proline + NADP+ <=> (S)-1-Pyrroline-5-carboxylate + NADPH + H+ (R01251, EC 1.5.1.2). Catalysed by pyrroline-5-carboxylate reductase: CRN77_17890.

Betaine biosynthesis, choline => betaine (module M00555, complete in this genome):
Step 1: Choline <=> Betaine aldehyde. Choline + Acceptor <=> Betaine aldehyde + Reduced acceptor (R01025, EC 1.1.99.1). Catalysed by choline dehydrogenase: betA (CRN77_11785).
Step 2: Betaine aldehyde <=> Betaine. Betaine aldehyde + NAD+ + H2O <=> Betaine + NADH + 2 H+ (R02565, EC 1.2.1.8). Catalysed by betaine-aldehyde dehydrogenase: CRN77_11780. Alternatively: Betaine aldehyde + NADP+ + H2O <=> Betaine + NADPH + 2 H+ (R02566, EC 1.2.1.8). Catalysed by betaine-aldehyde dehydrogenase: CRN77_11780.

Dissimilatory nitrate reduction, nitrate => ammonia (module M00530, complete in this genome):
Step 1: Nitrate <=> Nitrite. Nitrite + Acceptor + H2O <=> Nitrate + Reduced acceptor (R00798, EC 1.7.99.-). Catalysed by nitrate reductase / nitrite oxidoreductase, alpha subunit: CRN77_01950; nitrate reductase / nitrite oxidoreductase, beta subunit: narH (CRN77_01945); nitrate reductase gamma subunit: narI (CRN77_01935). Alternatively: Nitrate + Hydroquinone <=> Nitrite + Quinone + H2O (R09497, EC 1.7.5.1). Catalysed by nitrate reductase / nitrite oxidoreductase, alpha subunit: CRN77_01950; nitrate reductase / nitrite oxidoreductase, beta subunit: narH; nitrate reductase gamma subunit: narI.
Step 2: Nitrite <=> Ammonia. Ammonia + 3 NAD+ + 2 H2O <=> Nitrite + 3 NADH + 3 H+ (R00787, EC 1.7.1.15). Catalysed by nitrite reductase (NADH) large subunit: CRN77_11675; nitrite reductase (NADH) small subunit: nirD (CRN77_11680).

Phosphatidylethanolamine (PE) biosynthesis, PA => PS => PE (module M00093, complete in this genome):
Step 1: Phosphatidate <=> CDP-diacylglycerol. CTP + Phosphatidate <=> Diphosphate + CDP-diacylglycerol (R01799, EC 2.7.7.41). Catalysed by phosphatidate cytidylyltransferase: CRN77_07605, CRN77_08000.
Step 2: CDP-diacylglycerol <=> Phosphatidylserine. CDP-diacylglycerol + L-Serine <=> CMP + Phosphatidylserine (R01800, EC 2.7.8.8). Catalysed by CDP-diacylglycerol---serine O-phosphatidyltransferase: pssA (CRN77_17535).
Step 3: Phosphatidylserine <=> Phosphatidylethanolamine. Phosphatidylserine <=> Phosphatidylethanolamine + CO2 (R02055, EC 4.1.1.65). Catalysed by phosphatidylserine decarboxylase: psd (CRN77_02885).

Arginine biosynthesis, ornithine => arginine (module M00844, complete in this genome):
Step 1: Carbamoyl phosphate + L-Ornithine <=> L-Citrulline. Carbamoyl phosphate + L-Ornithine <=> Orthophosphate + L-Citrulline (R01398, EC 2.1.3.3). Catalysed by ornithine carbamoyltransferase: argF (CRN77_02225), argF (CRN77_02425).
Step 2: L-Citrulline + L-Aspartate <=> N-(L-Arginino)succinate. ATP + L-Citrulline + L-Aspartate <=> AMP + Diphosphate + N-(L-Arginino)succinate (R01954, EC 6.3.4.5). Catalysed by argininosuccinate synthase: CRN77_03520.
Step 3: N-(L-Arginino)succinate <=> L-Arginine + Fumarate. N-(L-Arginino)succinate <=> Fumarate + L-Arginine (R01086, EC 4.3.2.1). Catalysed by argininosuccinate lyase: CRN77_03515.

Cysteine biosynthesis, serine => cysteine (module M00021, complete in this genome):
Step 1: L-Serine <=> O-Acetyl-L-serine. L-Serine + Acetyl-CoA <=> O-Acetyl-L-serine + CoA (R00586, EC 2.3.1.30). Catalysed by serine O-acetyltransferase: CRN77_03775, CRN77_03780.
Step 2: O-Acetyl-L-serine + Hydrogen sulfide <=> L-Cysteine. O-Acetyl-L-serine + Hydrogen sulfide <=> L-Cysteine + Acetate (R00897, EC 2.5.1.47). Catalysed by cysteine synthase: cysK (CRN77_09685).

C10-C20 isoprenoid biosynthesis, bacteria (module M00364, complete in this genome):
Step 1: Dimethylallyl diphosphate + Isopentenyl diphosphate <=> Geranyl diphosphate. Dimethylallyl diphosphate + Isopentenyl diphosphate <=> Diphosphate + Geranyl diphosphate (R01658, EC 2.5.1.1). Catalysed by farnesyl diphosphate synthase: CRN77_00760.
Step 2: Geranyl diphosphate + Isopentenyl diphosphate <=> trans,trans-Farnesyl diphosphate. Geranyl diphosphate + Isopentenyl diphosphate <=> Diphosphate + trans,trans-Farnesyl diphosphate (R02003, EC 2.5.1.10). Catalysed by farnesyl diphosphate synthase: CRN77_00760.
Step 3: trans,trans-Farnesyl diphosphate + Isopentenyl diphosphate <=> Geranylgeranyl diphosphate. Reaction R02061. No gene is listed for this step.

Glutathione biosynthesis, glutamate => glutathione (module M00118, complete in this genome):
Step 1: L-Glutamate <=> gamma-L-Glutamyl-L-cysteine. ATP + L-Glutamate + L-Cysteine <=> ADP + Orthophosphate + gamma-L-Glutamyl-L-cysteine (R00894, EC 6.3.2.2). Catalysed by glutamate---cysteine ligase: CRN77_17660.
Step 2: gamma-L-Glutamyl-L-cysteine <=> Glutathione. ATP + gamma-L-Glutamyl-L-cysteine + Glycine <=> ADP + Orthophosphate + Glutathione (R00497, EC 6.3.2.3). Catalysed by glutathione synthase: CRN77_17865.

Phosphate acetyltransferase-acetate kinase pathway, acetyl-CoA => acetate (module M00579, complete in this genome):
Step 1: Acetyl-CoA <=> Acetyl phosphate. Acetyl-CoA + Orthophosphate <=> CoA + Acetyl phosphate (R00230, EC 2.3.1.8). Catalysed by phosphate acetyltransferase: CRN77_10040; putative phosphotransacetylase: CRN77_06075.
Step 2: Acetyl phosphate <=> Acetate. ATP + Acetate <=> ADP + Acetyl phosphate (R00315, EC 2.7.2.1). Catalysed by acetate kinase: CRN77_10045.

Proline degradation, proline => glutamate (module M00970, complete in this genome):
Step 1: L-Proline <=> (S)-1-Pyrroline-5-carboxylate. L-Proline + Quinone <=> (S)-1-Pyrroline-5-carboxylate + Hydroquinone (R01253, EC 1.5.5.2). Catalysed by RHH-type transcriptional regulator, proline utilization regulon repressor / proline dehydrogenase / delta 1-pyrroline-5-carboxylate dehydrogenase: putA (CRN77_10890).
Step 2: (S)-1-Pyrroline-5-carboxylate <=> L-Glutamate 5-semialdehyde. L-Glutamate 5-semialdehyde <=> (S)-1-Pyrroline-5-carboxylate + H2O (R03314). Non-enzymatic.
Step 3: L-Glutamate 5-semialdehyde <=> L-Glutamate. L-Glutamate 5-semialdehyde + NADP+ + H2O <=> L-Glutamate + NADPH + H+ (R13148, EC 1.2.1.88). Catalysed by RHH-type transcriptional regulator, proline utilization regulon repressor / proline dehydrogenase / delta 1-pyrroline-5-carboxylate dehydrogenase: putA.

UDP-ManNAcA biosynthesis, UDP-GlcNAc => UDP-ManNAcA (module M01014, complete in this genome):
Step 1: UDP-N-acetyl-alpha-D-glucosamine <=> UDP-N-acetyl-D-mannosamine (R00420, EC 5.1.3.14). Catalysed by UDP-N-acetylglucosamine 2-epimerase (non-hydrolysing): CRN77_03065.
Step 2: UDP-N-acetyl-D-mannosamine <=> UDP-N-acetyl-D-mannosaminouronate. UDP-N-acetyl-D-mannosamine + 2 NAD+ + H2O <=> UDP-N-acetyl-D-mannosaminouronate + 2 NADH + 2 H+ (R03317, EC 1.1.1.336). Catalysed by UDP-N-acetyl-D-mannosaminuronic acid dehydrogenase: CRN77_03060.

Reductive pentose phosphate cycle (Calvin cycle) (module M00165, partly present):
Step 1: CO2 + D-Ribulose 1,5-bisphosphate <=> 3-Phospho-D-glycerate. Reaction R00024. No gene is listed for this step.
Step 2: 3-Phospho-D-glycerate <=> 3-Phospho-D-glyceroyl phosphate. Reaction R01512 (pgk), as in step 4 of module M00003.
Step 3: 3-Phospho-D-glyceroyl phosphate <=> D-Glyceraldehyde 3-phosphate. Reaction R01061 (CRN77_11545), as in step 5 of module M00003.
Step 4: D-Glyceraldehyde 3-phosphate <=> Glycerone phosphate. Reaction R01015 (CRN77_03670), as in step 6 of module M00003.
Step 5: D-Glyceraldehyde 3-phosphate + Glycerone phosphate <=> D-Fructose 1,6-bisphosphate. Reaction R01068 (CRN77_00060, CRN77_11060), as in step 7 of module M00003.
Step 6: D-Fructose 1,6-bisphosphate <=> D-Fructose 6-phosphate. Reaction R00762 (glpX, CRN77_02685), as in step 8 of module M00003.
Step 7: D-Fructose 6-phosphate + D-Glyceraldehyde 3-phosphate <=> D-Erythrose 4-phosphate + D-Xylulose 5-phosphate. Reaction R01067 (tkt), as in step 8 of module M00004.
Step 8: D-Erythrose 4-phosphate + Glycerone phosphate <=> Sedoheptulose 1,7-bisphosphate. Sedoheptulose 1,7-bisphosphate <=> Glycerone phosphate + D-Erythrose 4-phosphate (R01829, EC 4.1.2.13). Catalysed by fructose-bisphosphate aldolase, class II: CRN77_00060; fructose-bisphosphate aldolase, class I: CRN77_11060.
Step 9: From the product of step 7: D-Erythrose 4-phosphate + D-Fructose 6-phosphate <=> Sedoheptulose 7-phosphate + D-Glyceraldehyde 3-phosphate. Reaction R08575 (tal), as in step 7 of module M00004.
Step 10: From the product of step 8: Sedoheptulose 1,7-bisphosphate <=> Sedoheptulose 7-phosphate. Reaction R01845. No gene is listed for this step.
Step 11: Sedoheptulose 7-phosphate + D-Glyceraldehyde 3-phosphate <=> D-Ribose 5-phosphate + D-Xylulose 5-phosphate. Reaction R01641 (tkt), as in step 6 of module M00004.
Step 12: D-Ribose 5-phosphate <=> D-Ribulose 5-phosphate. Reaction R01056 (CRN77_08915, CRN77_06595), as in step 5 of module M00004.
Step 13: From the product of step 11: D-Xylulose 5-phosphate <=> D-Ribulose 5-phosphate. Reaction R01529 (CRN77_04465), as in step 4 of module M00004.
Step 14: D-Ribulose 5-phosphate <=> D-Ribulose 1,5-bisphosphate. ATP + D-Ribulose 5-phosphate <=> ADP + D-Ribulose 1,5-bisphosphate (R01523, EC 2.7.1.19). Catalysed by phosphoribulokinase: CRN77_05510.

Glycolysis (Embden-Meyerhof pathway), glucose => pyruvate (module M00001, partly present):
Step 1: alpha-D-Glucose <=> alpha-D-Glucose 6-phosphate. Reaction R01786 or R02189 or R09085. No gene is listed for this step.
Step 2: alpha-D-Glucose 6-phosphate <=> D-Fructose 6-phosphate. Reaction R13199 (CRN77_05850), as in step 9 of module M00004.
Step 3: D-Fructose 6-phosphate <=> D-Fructose 1,6-bisphosphate. ATP + D-Fructose 6-phosphate <=> ADP + D-Fructose 1,6-bisphosphate (R00756, EC 2.7.1.11). Catalysed by 6-phosphofructokinase 1: pfkA (CRN77_03680).
Step 4: D-Fructose 1,6-bisphosphate <=> Glycerone phosphate + D-Glyceraldehyde 3-phosphate. Reaction R01068 (CRN77_00060, CRN77_11060), as in step 7 of module M00003.
Step 5: Glycerone phosphate <=> D-Glyceraldehyde 3-phosphate. Reaction R01015 (CRN77_03670), as in step 6 of module M00003.
Step 6: D-Glyceraldehyde 3-phosphate <=> 3-Phospho-D-glyceroyl phosphate. Reaction R01061 (CRN77_11545), as in step 5 of module M00003.
Step 7: 3-Phospho-D-glyceroyl phosphate <=> 3-Phospho-D-glycerate. Reaction R01512 (pgk), as in step 4 of module M00003.
Step 8: 3-Phospho-D-glycerate <=> 2-Phospho-D-glycerate. Reaction R01518 (CRN77_16955, CRN77_01180), as in step 3 of module M00003.
Step 9: 2-Phospho-D-glycerate <=> Phosphoenolpyruvate. Reaction R00658 (CRN77_00130), as in step 2 of module M00003.
Step 10: Phosphoenolpyruvate <=> Pyruvate. ATP + Pyruvate <=> ADP + Phosphoenolpyruvate (R00200, EC 2.7.1.40). Catalysed by pyruvate kinase: pyk (CRN77_06870), pyk (CRN77_12260), CRN77_13760.

Reductive citrate cycle (Arnon-Buchanan cycle) (module M00173, partly present):
Step 1: Acetyl-CoA <=> Pyruvate. Reaction R01196 or R10866. No gene is listed for this step.
